One subsystem of Lactobacillus plantarum strain CIF17A4 (Tjmoutinho/Lactobacillus), a genome-scale metabolic model of Lactiplantibacillus plantarum: 21 reactions and 44 genes.
The model file names no subsystems; reactions are grouped by the subsystem or pathway that their identifiers have in BiGG, VMH, KEGG or MetaCyc, so a group may be only a fragment of its pathway.

- ATP + Oxaloacetate -> ADP + CO2 + Phosphoenolpyruvate in the cytosol. ATP:oxaloacetate carboxy-lyase (transphosphorylating;phosphoenolpyruvate-forming) (EC 4.1.1.49), encoded by 1590_._342_._peg_._514.
- Oxaloacetate + ITP <-> CO2 + Phosphoenolpyruvate + IDP in the cytosol. ITP:oxaloacetate carboxy-lyase (adding ITP; phosphoenolpyruvate-forming) (EC 4.1.1.32), encoded by 1590_._342_._peg_._241.
- ATP + Pyruvate <-> ADP + Phosphoenolpyruvate + H+ in the cytosol. ATP:pyruvate 2-O-phosphotransferase (EC 2.7.1.40), encoded by 1590_._342_._peg_._754.
- 2-Phospho-D-glycerate <-> H2O + Phosphoenolpyruvate in the cytosol. 2-phospho-D-glycerate hydro-lyase (phosphoenolpyruvate-forming) (EC 4.2.1.11), encoded by 1590_._342_._peg_._1312.
- H2O + Salicin-6P -> beta-D-Glucose 6-phosphate + Saligenin in the cytosol. Salicin 6-phosphate glucohydrolase (EC 3.2.1.86), encoded by (1590_._342_._peg_._1523 or 1590_._342_._peg_._1524 or 1590_._342_._peg_._1908 or 1590_._342_._peg_._2188 or 1590_._342_._peg_._2367 or 1590_._342_._peg_._429 or 1590_._342_._peg_._430 or 1590_._342_._peg_._433 or 1590_._342_._peg_._68 or 1590_._342_._peg_._944) or (1590_._342_._peg_._1523 or 1590_._342_._peg_._1524 or 1590_._342_._peg_._1908 or 1590_._342_._peg_._2188 or 1590_._342_._peg_._2367 or 1590_._342_._peg_._429 or 1590_._342_._peg_._430 or 1590_._342_._peg_._433 or 1590_._342_._peg_._68 or 1590_._342_._peg_._944).
- beta-D-Glucose 6-phosphate <-> D-fructose-6-phosphate in the cytosol. beta-D-Glucose 6-phosphate ketol-isomerase (EC 5.3.1.9), encoded by 1590_._342_._peg_._2204.
- ATP + beta-D-Glucose <-> ADP + H+ + beta-D-Glucose 6-phosphate in the cytosol. ATP:beta-D-glucose 6-phosphotransferase (EC 2.7.1.1, 2.7.1.2), encoded by 1590_._342_._peg_._201.
- D-glucose-6-phosphate <-> beta-D-Glucose 6-phosphate in the cytosol. alpha-D-Glucose 6-phosphate ketol-isomerase (EC 5.1.3.15, 5.3.1.9), encoded by 1590_._342_._peg_._2204.
- NAD + Phosphate + Glyceraldehyde3-phosphate <-> NADH + H+ + 1,3-Bisphospho-D-glycerate in the cytosol. D-Glyceraldehyde-3-phosphate:NAD+ oxidoreductase(phosphorylating) (EC 1.2.1.12, 1.2.1.59), encoded by 1590_._342_._peg_._1309 or 1590_._342_._peg_._3044.
- ATP + 3-Phosphoglycerate <-> ADP + 1,3-Bisphospho-D-glycerate in the cytosol. ATP:3-phospho-D-glycerate 1-phosphotransferase (EC 2.7.2.3), encoded by 1590_._342_._peg_._1310.
- Oxaloacetate + GTP -> CO2 + GDP + Phosphoenolpyruvate in the cytosol. GTP:oxaloacetate carboxy-lyase (adding GTP;phosphoenolpyruvate-forming) (EC 4.1.1.32), encoded by 1590_._342_._peg_._241.
- NAD + L-Lactate <-> NADH + Pyruvate + H+ in the cytosol. (S)-Lactate:NAD+ oxidoreductase (EC 1.1.1.27), encoded by (1590_._342_._peg_._1096 or 1590_._342_._peg_._1367 or 1590_._342_._peg_._2072 or 1590_._342_._peg_._2411 or 1590_._342_._peg_._2858) or (1590_._342_._peg_._1096 or 1590_._342_._peg_._1367 or 1590_._342_._peg_._2072 or 1590_._342_._peg_._2411 or 1590_._342_._peg_._2858).
- Pyruvate + TPP + H+ -> CO2 + 2-Hydroxyethyl-ThPP in the cytosol. pyruvate:thiamin diphosphate acetaldehydetransferase (decarboxylating) (EC 1.2.4.1, 2.2.1.6, 4.1.1.1), encoded by 1590_._342_._peg_._1023 or (1590_._342_._peg_._1725 and 1590_._342_._peg_._1726).
- Lipoamide + 2-Hydroxyethyl-ThPP <-> TPP + S-Acetyldihydrolipoamide in the cytosol. 2-(alpha-Hydroxyethyl)thiamine diphosphate:lipoamide (EC 1.2.4.1), encoded by 1590_._342_._peg_._1725 and 1590_._342_._peg_._1726.
- Acetyl-CoA + Dihydrolipoamide <-> CoA + S-Acetyldihydrolipoamide in the cytosol. acetyl-CoA:enzyme N6-(dihydrolipoyl)lysine S-acetyltransferase (EC 2.3.1.12), encoded by 1590_._342_._peg_._1724.
- Glyceraldehyde3-phosphate <-> Glycerone-phosphate in the cytosol. D-glyceraldehyde-3-phosphate aldose-ketose-isomerase (EC 5.3.1.1), encoded by 1590_._342_._peg_._1311.
- H2O + Arbutin-6P -> Quinol + beta-D-Glucose 6-phosphate in the cytosol. Arbutin 6-phosphate glucohydrolase (EC 3.2.1.86), encoded by (1590_._342_._peg_._1523 or 1590_._342_._peg_._1524 or 1590_._342_._peg_._1908 or 1590_._342_._peg_._2188 or 1590_._342_._peg_._2367 or 1590_._342_._peg_._429 or 1590_._342_._peg_._430 or 1590_._342_._peg_._433 or 1590_._342_._peg_._68 or 1590_._342_._peg_._944) or (1590_._342_._peg_._1523 or 1590_._342_._peg_._1524 or 1590_._342_._peg_._1908 or 1590_._342_._peg_._2188 or 1590_._342_._peg_._2367 or 1590_._342_._peg_._429 or 1590_._342_._peg_._430 or 1590_._342_._peg_._433 or 1590_._342_._peg_._68 or 1590_._342_._peg_._944).
- 2-Phospho-D-glycerate <-> 3-Phosphoglycerate in the cytosol. 2-Phospho-D-glycerate 2,3-phosphomutase (EC 5.4.2.1, 5.4.2.11, 5.4.2.12), encoded by 1590_._342_._peg_._1194 or 1590_._342_._peg_._2280.
- NAD + Ethanol <-> NADH + H+ + Acetaldehyde in the cytosol. Ethanol:NAD+ oxidoreductase (EC 1.1.1.1, 1.1.1.71), encoded by (1590_._342_._peg_._1392 or 1590_._342_._peg_._2161 or 1590_._342_._peg_._2653 or 1590_._342_._peg_._285 or 1590_._342_._peg_._382) or (1590_._342_._peg_._1392 or 1590_._342_._peg_._2161 or 1590_._342_._peg_._2653 or 1590_._342_._peg_._285 or 1590_._342_._peg_._382).
- Glucose-1-phosphate <-> D-glucose-6-phosphate in the cytosol. alpha-D-Glucose 1-phosphate 1,6-phosphomutase (EC 5.4.2.2, 5.4.2.5), encoded by 1590_._342_._peg_._1286 or (1590_._342_._peg_._3004 or 1590_._342_._peg_._310 or 1590_._342_._peg_._337).
- D-Glucose <-> beta-D-Glucose in the cytosol. D-glucose 1-epimerase (EC 5.1.3.3), encoded by 1590_._342_._peg_._1342 or 1590_._342_._peg_._3003 or 1590_._342_._peg_._463 or 1590_._342_._peg_._614.

Genes: 1590_._342_._peg_._514, 1590_._342_._peg_._1725, 1590_._342_._peg_._1726, 1590_._342_._peg_._241, 1590_._342_._peg_._754, 1590_._342_._peg_._1523, 1590_._342_._peg_._1524, 1590_._342_._peg_._1908, 1590_._342_._peg_._2188, 1590_._342_._peg_._2367, 1590_._342_._peg_._429, 1590_._342_._peg_._430, 1590_._342_._peg_._433, 1590_._342_._peg_._68, 1590_._342_._peg_._944, 1590_._342_._peg_._1309, 1590_._342_._peg_._3044, 1590_._342_._peg_._2204, 1590_._342_._peg_._1096, 1590_._342_._peg_._1367, 1590_._342_._peg_._2072, 1590_._342_._peg_._2411, 1590_._342_._peg_._2858, 1590_._342_._peg_._1311, 1590_._342_._peg_._1724, 1590_._342_._peg_._201, 1590_._342_._peg_._1310, 1590_._342_._peg_._1194, 1590_._342_._peg_._2280, 1590_._342_._peg_._1392, 1590_._342_._peg_._2161, 1590_._342_._peg_._2653, 1590_._342_._peg_._285, 1590_._342_._peg_._382, 1590_._342_._peg_._1023, 1590_._342_._peg_._1312, 1590_._342_._peg_._1286, 1590_._342_._peg_._3004, 1590_._342_._peg_._310, 1590_._342_._peg_._337, 1590_._342_._peg_._1342, 1590_._342_._peg_._3003, 1590_._342_._peg_._463, 1590_._342_._peg_._614

Subsystem: Glycolysis / Gluconeogenesis